# Protein export - Halomonas sp. A40-4
KEGG pathway hspe03060
Organism: Halomonas sp. A40-4 (Prokaryotes > Bacteria > other Gammaproteobacteria > Halomonas)
The steps and any description are KEGG's general ones. This genome's genes are matched to them by orthology.
Only part of this genome's gene assignments is listed here.
Class: Genetic Information Processing > Folding, sorting and degradation

[Genes]
ffs (IT895_09925): signal recognition particle 4.5S RNA [K01983]
secA (IT895_10850): preprotein translocase subunit SecA [K03070; EC 7.4.2.8]
secB (IT895_00205): preprotein translocase subunit SecB [K03071]
secE (IT895_00715): preprotein translocase subunit SecE [K03073]
secF (IT895_03060): preprotein translocase subunit SecF [K03074]
secG (IT895_01520): preprotein translocase subunit SecG [K03075]
secY (IT895_00880): preprotein translocase subunit SecY [K03076]
lepB (IT895_10555): signal peptidase I [K03100; EC 3.4.21.89]
ffh (IT895_02265): signal recognition particle subunit SRP54 [K03106; EC 3.6.5.4]
ftsY (IT895_02380): fused signal recognition particle receptor [K03110]
tatA (IT895_15460): sec-independent protein translocase protein TatA [K03116]
tatB (IT895_15465): sec-independent protein translocase protein TatB [K03117]
tatC (IT895_15470): sec-independent protein translocase protein TatC [K03118]
yajC (IT895_03070): preprotein translocase subunit YajC [K03210]
yidC (IT895_19310): YidC/Oxa1 family membrane protein insertase [K03217]
